succinate to cytochrome bo oxidase electron transfer in an organism or community that the file does not name
Subsystem of GCA_003697165.2 (dienerlab/2026_strain_course), a genome-scale metabolic model of an organism or community that the file does not name. It holds 8 reactions and 11 genes.

1. ubiquinol oxidase (H+-transporting), EC 7.1.1.3
   5 H+ [cytosol] + O2 [cytosol] + 2 Ubiquinol-8 [cytosol] => 2 H2O [cytosol] + 5 H+ [extracellular space] + 2 Ubiquinone-8 [cytosol]
   Genes: (CP033092_2_2888 or CP033092_2_3121) and (CP033092_2_2889 or CP033092_2_3122 or CP033092_2_3369)

2. fumarate reductase, EC 1.3.5.1
   Fumarate + Menaquinol 8 => Succinate + Menaquinone 8  (cytosol)
   Genes: (CP033092_2_1252 or CP033092_2_3130 or CP033092_2_4034 or CP033092_2_4035) and CP033092_2_4036 and CP033092_2_4037

3. fumarate reductase complex (i.e. FRD, involved in anaerobic respiration, repressed in aerobic respiration), EC 1.3.5.1
   Succinate + Ubiquinone-8 => Fumarate + Ubiquinol-8  (cytosol)
   Genes: (CP033092_2_1252 or CP033092_2_3130 or CP033092_2_4034 or CP033092_2_4035) and CP033092_2_4036 and CP033092_2_4037

4. fumarate reductase, EC 1.3.5.1
   Fumarate + 2-Demethylmenaquinol 8 => Succinate + 2-Demethylmenaquinone 8  (cytosol)
   Genes: (CP033092_2_1252 or CP033092_2_3130 or CP033092_2_4034 or CP033092_2_4035) and CP033092_2_4036 and CP033092_2_4037

5. Succinic dehydrogenase, EC 1.3.5.1
   Succinate + Ubiquinone-6 => Fumarate + Ubiquinol-6  (cytosol)
   Genes: (CP033092_2_1252 or CP033092_2_3130 or CP033092_2_4034 or CP033092_2_4035) and CP033092_2_4036 and CP033092_2_4037

6. fumarate reductase, EC 1.3.5.1
   Fumarate + Menaquinol6 => Succinate + Menaquinone6  (cytosol)
   Genes: (CP033092_2_1252 or CP033092_2_3130 or CP033092_2_4034 or CP033092_2_4035) and CP033092_2_4036 and CP033092_2_4037

7. succinate dehydrogenase (menaquinol 7:0 proton), EC 1.3.5.1
   Fumarate [cytosol] + mql7 [extracellular space] <=> Succinate [cytosol] + Menaquinone 7 [extracellular space]
   Genes: (CP033092_2_1252 or CP033092_2_3130 or CP033092_2_4034 or CP033092_2_4035) and CP033092_2_4036 and CP033092_2_4037

8. succinate dehydrogenase (methylmenaquinol 7: 0proton), EC 1.3.5.1
   Fumarate [cytosol] + methymenaquinol 7 [extracellular space] => Succinate [cytosol] + methylmenaquinone 7 [extracellular space]
   Genes: (CP033092_2_1252 or CP033092_2_3130 or CP033092_2_4034 or CP033092_2_4035) and CP033092_2_4036 and CP033092_2_4037

Genes: CP033092_2_1252, CP033092_2_3130, CP033092_2_4034, CP033092_2_4035, CP033092_2_4036, CP033092_2_4037, CP033092_2_2888, CP033092_2_3121, CP033092_2_2889, CP033092_2_3122, CP033092_2_3369